Biosynthesis of nucleotide sugars - Shewanella denitrificans
KEGG pathway sdn01250
Organism: Shewanella denitrificans (Prokaryotes > Bacteria > other Gammaproteobacteria > Shewanella)
The steps and any description are KEGG's general ones. This genome's genes are matched to them by orthology.
Class: Pathway map

UDP-MurNAc biosynthesis, Fru-6P => UDP-MurNAc (module M00995, complete in this genome)
1) D-Fructose 6-phosphate => D-Glucosamine 6-phosphate. L-Glutamine + D-Fructose 6-phosphate <=> L-Glutamate + D-Glucosamine 6-phosphate (R00768, EC 2.6.1.16). Catalysed by glutamine---fructose-6-phosphate transaminase (isomerizing): Sden_2705, Sden_3743.
2) D-Glucosamine 6-phosphate => alpha-D-Glucosamine 1-phosphate. alpha-D-Glucosamine 1-phosphate <=> D-Glucosamine 6-phosphate (R02060, EC 5.4.2.10). Catalysed by phosphoglucosamine mutase: Sden_1002.
3) alpha-D-Glucosamine 1-phosphate => N-Acetyl-alpha-D-glucosamine 1-phosphate. Acetyl-CoA + alpha-D-Glucosamine 1-phosphate <=> CoA + N-Acetyl-alpha-D-glucosamine 1-phosphate (R05332, EC 2.3.1.157). Catalysed by bifunctional UDP-N-acetylglucosamine pyrophosphorylase / glucosamine-1-phosphate N-acetyltransferase: Sden_3748.
4) N-Acetyl-alpha-D-glucosamine 1-phosphate => UDP-N-acetyl-alpha-D-glucosamine. UTP + N-Acetyl-alpha-D-glucosamine 1-phosphate <=> Diphosphate + UDP-N-acetyl-alpha-D-glucosamine (R00416, EC 2.7.7.23). Catalysed by bifunctional UDP-N-acetylglucosamine pyrophosphorylase / glucosamine-1-phosphate N-acetyltransferase: Sden_3748.
5) UDP-N-acetyl-alpha-D-glucosamine => UDP-N-acetyl-3-(1-carboxyvinyl)-D-glucosamine. Phosphoenolpyruvate + UDP-N-acetyl-alpha-D-glucosamine <=> UDP-N-acetyl-3-(1-carboxyvinyl)-D-glucosamine + Orthophosphate (R00660, EC 2.5.1.7). Catalysed by UDP-N-acetylglucosamine 1-carboxyvinyltransferase: Sden_0502.
6) UDP-N-acetyl-3-(1-carboxyvinyl)-D-glucosamine => UDP-N-acetylmuramate. UDP-N-acetylmuramate + NAD+ <=> UDP-N-acetyl-3-(1-carboxyvinyl)-D-glucosamine + NADH + H+ (R03191, EC 1.3.1.98). Catalysed by UDP-N-acetylmuramate dehydrogenase: Sden_0153. Alternatively: UDP-N-acetylmuramate + NADP+ <=> UDP-N-acetyl-3-(1-carboxyvinyl)-D-glucosamine + NADPH + H+ (R03192, EC 1.3.1.98). Catalysed by UDP-N-acetylmuramate dehydrogenase: Sden_0153.

CMP-KDO biosynthesis, ribulose-5P => CMP-KDO (module M00063, complete in this genome)
1) D-Ribulose 5-phosphate => D-Arabinose 5-phosphate. D-Arabinose 5-phosphate <=> D-Ribulose 5-phosphate (R01530, EC 5.3.1.13). Catalysed by arabinose-5-phosphate isomerase: Sden_0494.
2) D-Arabinose 5-phosphate => 3-Deoxy-D-manno-octulosonate 8-phosphate. 3-Deoxy-D-manno-octulosonate 8-phosphate + Orthophosphate <=> Phosphoenolpyruvate + D-Arabinose 5-phosphate + H2O (R03254, EC 2.5.1.55). Catalysed by 2-dehydro-3-deoxyphosphooctonate aldolase (KDO 8-P synthase): Sden_0925.
3) 3-Deoxy-D-manno-octulosonate 8-phosphate => 3-Deoxy-D-manno-octulosonate. 3-Deoxy-D-manno-octulosonate 8-phosphate + H2O <=> 3-Deoxy-D-manno-octulosonate + Orthophosphate (R03350, EC 3.1.3.45). Catalysed by 3-deoxy-D-manno-octulosonate 8-phosphate phosphatase (KDO 8-P phosphatase): Sden_0493.
4) 3-Deoxy-D-manno-octulosonate => CMP-3-deoxy-D-manno-octulosonate. CTP + 3-Deoxy-D-manno-octulosonate <=> Diphosphate + CMP-3-deoxy-D-manno-octulosonate (R03351, EC 2.7.7.38). Catalysed by 3-deoxy-manno-octulosonate cytidylyltransferase (CMP-KDO synthetase): Sden_2134, Sden_2666.

dTDP-L-Rha biosynthesis, Glc-1P => dTDP-L-Rha (module M00793, complete in this genome)
1) D-Glucose 1-phosphate => dTDP-glucose. dTTP + D-Glucose 1-phosphate <=> Diphosphate + dTDP-glucose (R02328, EC 2.7.7.24). Catalysed by glucose-1-phosphate thymidylyltransferase: Sden_2662.
2) dTDP-glucose => dTDP-4-oxo-6-deoxy-D-glucose. dTDP-glucose <=> dTDP-4-oxo-6-deoxy-D-glucose + H2O (R06513, EC 4.2.1.46). Catalysed by dTDP-glucose 4,6-dehydratase: Sden_2663.
3) dTDP-4-oxo-6-deoxy-D-glucose <=> dTDP-4-dehydro-beta-L-rhamnose (R06514, EC 5.1.3.13). Catalysed by dTDP-4-dehydrorhamnose 3,5-epimerase: Sden_2548, Sden_2655, Sden_2660.
4) dTDP-4-dehydro-beta-L-rhamnose => dTDP-L-rhamnose. dTDP-L-rhamnose + NADP+ <=> dTDP-4-dehydro-beta-L-rhamnose + NADPH + H+ (R02777, EC 1.1.1.133). Catalysed by dTDP-4-dehydrorhamnose reductase: Sden_2549, Sden_2661.

UDP-MurNAc biosynthesis, anhMurNAc => UDP-MurNAc (module M00996, complete in this genome)
1) 1,6-Anhydro-N-acetyl-beta-muramate => N-Acetylmuramic acid 6-phosphate. ATP + 1,6-Anhydro-N-acetyl-beta-muramate + H2O <=> ADP + N-Acetylmuramic acid 6-phosphate (R12755, EC 2.7.1.170). Catalysed by anhydro-N-acetylmuramic acid kinase: Sden_2812.
2) N-Acetylmuramic acid 6-phosphate => N-Acetylmuramate. N-Acetylmuramic acid 6-phosphate + H2O <=> N-Acetylmuramate + Orthophosphate (R11785, EC 3.1.3.105). Catalysed by N-acetyl-D-muramate 6-phosphate phosphatase: Sden_1950.
3) N-Acetylmuramate => N-Acetylmuramic acid alpha-1-phosphate. N-Acetylmuramate + ATP <=> N-Acetylmuramic acid alpha-1-phosphate + ADP (R11024, EC 2.7.1.221). Catalysed by N-acetylmuramate 1-kinase: Sden_2884.
4) N-Acetylmuramic acid alpha-1-phosphate => UDP-N-acetylmuramate. N-Acetylmuramic acid alpha-1-phosphate + UTP <=> UDP-N-acetylmuramate + Diphosphate (R11025, EC 2.7.7.99). Catalysed by N-acetyl-alpha-D-muramate 1-phosphate uridylyltransferase: Sden_2883.

ADP-LDmanHep biosynthesis, sedoheptulose-7P => ADP-LDmanHep (module M00064, partly present)
1) Sedoheptulose 7-phosphate <=> D-glycero-beta-D-manno-Heptose 7-phosphate (R05645, EC 5.3.1.28). Catalysed by D-sedoheptulose 7-phosphate isomerase: Sden_0271.
2) D-glycero-beta-D-manno-Heptose 7-phosphate => D-glycero-beta-D-manno-Heptose 1,7-bisphosphate. ATP + D-glycero-beta-D-manno-Heptose 7-phosphate <=> ADP + D-glycero-beta-D-manno-Heptose 1,7-bisphosphate (R05646, EC 2.7.1.167). Catalysed by D-beta-D-heptose 7-phosphate kinase / D-beta-D-heptose 1-phosphate adenosyltransferase: Sden_0709.
3) D-glycero-beta-D-manno-Heptose 1,7-bisphosphate => D-glycero-beta-D-manno-Heptose 1-phosphate. D-glycero-beta-D-manno-Heptose 1,7-bisphosphate + H2O <=> D-glycero-beta-D-manno-Heptose 1-phosphate + Orthophosphate (R05647, EC 3.1.3.82). Catalysed by D-glycero-D-manno-heptose 1,7-bisphosphate phosphatase: Sden_1383.
4) D-glycero-beta-D-manno-Heptose 1-phosphate => ADP-D-glycero-beta-D-manno-heptose. ATP + D-glycero-beta-D-manno-Heptose 1-phosphate <=> Diphosphate + ADP-D-glycero-beta-D-manno-heptose (R05644, EC 2.7.7.70). Catalysed by D-beta-D-heptose 7-phosphate kinase / D-beta-D-heptose 1-phosphate adenosyltransferase: Sden_0709.
5) ADP-D-glycero-beta-D-manno-heptose => ADP-L-glycero-beta-D-manno-heptose. Reaction R05176. No gene is listed for this step.

UDP-Glc biosynthesis, Glc => UDP-Glc (module M00549, partly present)
1) alpha-D-Glucose => alpha-D-Glucose 6-phosphate. Reaction R01786 or R02189. No gene is listed for this step.
2) alpha-D-Glucose 6-phosphate => D-Glucose 1-phosphate. D-Glucose 1-phosphate <=> alpha-D-Glucose 6-phosphate (R00959, EC 5.4.2.2). Catalysed by phosphoglucomutase: Sden_1985.
3) D-Glucose 1-phosphate => UDP-glucose. UTP + D-Glucose 1-phosphate <=> Diphosphate + UDP-glucose (R00289, EC 2.7.7.9). Catalysed by UTP--glucose-1-phosphate uridylyltransferase: Sden_2596.

GDP-DDmanHep biosynthesis, sedoheptulose-7P => GDP-DDmanHep (module M01028, partly present)
1) Sedoheptulose 7-phosphate <=> D-glycero-alpha-D-manno-Heptose 7-phosphate (R09769, EC 5.3.1.28). Catalysed by D-sedoheptulose 7-phosphate isomerase: Sden_0271.
2) D-glycero-alpha-D-manno-Heptose 7-phosphate => D-glycero-alpha-D-manno-Heptose 1,7-bisphosphate. Reaction R09770. No gene is listed for this step.
3) D-glycero-alpha-D-manno-Heptose 1,7-bisphosphate => D-glycero-alpha-D-manno-Heptose 1-phosphate. D-glycero-alpha-D-manno-Heptose 1,7-bisphosphate + H2O <=> D-glycero-alpha-D-manno-Heptose 1-phosphate + Orthophosphate (R09771, EC 3.1.3.83). Catalysed by D-glycero-D-manno-heptose 1,7-bisphosphate phosphatase: Sden_1383.
4) D-glycero-alpha-D-manno-Heptose 1-phosphate => GDP-D-glycero-alpha-D-manno-heptose. Reaction R09772. No gene is listed for this step.

CDP-Abe biosynthesis, Glc-1P => CDP-Abe (module M01030, partly present)
1) D-Glucose 1-phosphate => CDP-glucose. CTP + D-Glucose 1-phosphate <=> Diphosphate + CDP-glucose (R00956, EC 2.7.7.33). Catalysed by glucose-1-phosphate cytidylyltransferase: Sden_2657.
2) CDP-glucose => CDP-4-dehydro-6-deoxy-D-glucose. CDP-glucose <=> CDP-4-dehydro-6-deoxy-D-glucose + H2O (R02426, EC 4.2.1.45). Catalysed by CDP-glucose 4,6-dehydratase: Sden_2656.
3) CDP-4-dehydro-6-deoxy-D-glucose => CDP-4-dehydro-3,6-dideoxy-D-glucose. Reaction R03391 or R03392. No gene is listed for this step.
4) CDP-4-dehydro-3,6-dideoxy-D-glucose => CDP-abequose. Reaction R08711. No gene is listed for this step.

Further reactions
UDP-N-acetyl-alpha-D-glucosamine => UDP-2-acetamido-2,6-dideoxy-beta-L-arabino-hexos-4-ulose. UDP-N-acetyl-alpha-D-glucosamine <=> UDP-2-acetamido-2,6-dideoxy-beta-L-arabino-hexos-4-ulose + H2O (R09697, EC 4.2.1.115). Catalysed by UDP-N-acetylglucosamine 4,6-dehydratase: Sden_1286.
UDP-N-acetyl-alpha-D-glucosamine => UDP-2-acetamido-4-dehydro-2,6-dideoxyglucose. UDP-N-acetyl-alpha-D-glucosamine <=> UDP-2-acetamido-4-dehydro-2,6-dideoxyglucose + H2O (R10266, EC 4.2.1.135). Catalysed by UDP-N-acetylglucosamine 4,6-dehydratase: Sden_2645.
Pseudaminic acid => CMP-pseudaminic acid. Pseudaminic acid + CTP <=> CMP-pseudaminic acid + Diphosphate (R09843, EC 2.7.7.81). Catalysed by pseudaminic acid cytidylyltransferase: Sden_1288.
UDP-2-acetamido-3-amino-2,3-dideoxy-alpha-D-glucuronate => UDP-2,3-diacetamido-2,3-dideoxy-alpha-D-glucuronate. Acetyl-CoA + UDP-2-acetamido-3-amino-2,3-dideoxy-alpha-D-glucuronate <=> CoA + UDP-2,3-diacetamido-2,3-dideoxy-alpha-D-glucuronate (R10100, EC 2.3.1.201). Catalysed by UDP-2-acetamido-3-amino-2,3-dideoxy-glucuronate N-acetyltransferase: Sden_2659.
D-Mannose 6-phosphate <=> D-Mannose 1-phosphate (R01818, EC 5.4.2.8). Catalysed by phosphomannomutase: Sden_1966.
alpha-D-Galactose => alpha-D-Galactose 1-phosphate. ATP + alpha-D-Galactose <=> ADP + alpha-D-Galactose 1-phosphate (R01092, EC 2.7.1.6). Catalysed by galactokinase: Sden_0414.
UDP-glucose <=> UDP-alpha-D-galactose (R00291, EC 5.1.3.2). Catalysed by UDP-glucose 4-epimerase: Sden_2597, Sden_2644.
alpha-D-Glucose 6-phosphate <=> D-Fructose 6-phosphate (R13199, EC 5.3.1.9). Catalysed by glucose-6-phosphate isomerase: Sden_2735.
N-Acetyl-D-glucosamine => N-Acetyl-alpha-D-glucosamine 1-phosphate. N-Acetyl-D-glucosamine + ATP <=> N-Acetyl-alpha-D-glucosamine 1-phosphate + ADP (R08968, EC 2.7.1.162, 2.7.1.-). Catalysed by N-acetylmuramate 1-kinase: Sden_2884.
D-Fructose => D-Fructose 6-phosphate. ATP + D-Fructose <=> ADP + D-Fructose 6-phosphate (R00760, EC 2.7.1.4). Catalysed by fructokinase: Sden_2603.

Modules complete in this genome
CMP-KDO biosynthesis, ribulose-5P => CMP-KDO (M00063)
dTDP-L-Rha biosynthesis, Glc-1P => dTDP-L-Rha (M00793)
UDP-GlcNAc biosynthesis, prokaryotes, Fru-6P => UDP-GlcNAc (M00909)
UDP-MurNAc biosynthesis, Fru-6P => UDP-MurNAc (M00995)
UDP-MurNAc biosynthesis, anhMurNAc => UDP-MurNAc (M00996)
